One subsystem of AGORA2 Lactobacillus paracasei subsp paracasei Lpp17, a genome-scale metabolic model of Lactobacillus paracasei subsp paracasei Lpp17, version 2.01: 166 reactions and 180 genes (part 2 of 2).
Reactions are grouped by the subsystem they have in other AGORA2 strains.

reaction | equation | compartment | EC | gene rule | PMID
Glycine Reversible Transport via Proton Symport | Glycine [extracellular] + proton [extracellular] ⇌ Glycine [cytoplasm] + proton [cytoplasm] | several | - | 1256220.3.1410_7.peg | -
H2O Transport via Diffusion | Water [extracellular] ⇌ Water [cytoplasm] | several | - | - | -
Heme transport via ABC system | ATP [cytoplasm] + Water [cytoplasm] + Protoheme [extracellular] → ADP [cytoplasm] + proton [cytoplasm] + Protoheme [cytoplasm] + hydrogenphosphate [cytoplasm] | several | 3.6.3.41 | - | -
hexanesulfonate transport via ABC system | ATP [cytoplasm] + Water [cytoplasm] + hexanesulfonate [extracellular] → ADP [cytoplasm] + proton [cytoplasm] + hexanesulfonate [cytoplasm] + hydrogenphosphate [cytoplasm] | several | - | LPP17_RS11710 and unknown gene and LPP17_RS11715 | -
Mercury (Hg+2) ABC transporter | ATP [cytoplasm] + Water [cytoplasm] + Hg2+ [cytoplasm] → ADP [cytoplasm] + proton [cytoplasm] + Hg2+ [extracellular] + hydrogenphosphate [cytoplasm] | several | - | LPP17_RS05800 or LPP17_RS11670 or LPP17_RS08790 or LPP17_RS04155 or LPP17_RS03300 | -
Transport of L-Histidine by Y+ Transporter | L-histidine [cytoplasm] ⇌ L-histidine [extracellular] | several | - | 1256220.3.139_16.peg | -
Hydroxymethylpyrimidine transport via ABC | 4-Amino-5-hydroxymethyl-2-methylpyrimidine [extracellular] + ATP [cytoplasm] + Water [cytoplasm] → 4-Amino-5-hydroxymethyl-2-methylpyrimidine [cytoplasm] + ADP [cytoplasm] + proton [cytoplasm] + hydrogenphosphate [cytoplasm] | several | - | 1256220.3.360_26.peg or 1256220.3.361_29.peg or 1256220.3.362_28.peg | -
L-isoleucine transport via ABC system | ATP [cytoplasm] + Water [cytoplasm] + L-isoleucine [extracellular] → ADP [cytoplasm] + proton [cytoplasm] + L-isoleucine [cytoplasm] + hydrogenphosphate [cytoplasm] | several | - | 1256220.3.14_22.peg or 1256220.3.15_23.peg or 1256220.3.16_26.peg or 1256220.3.17_25.peg or 1256220.3.18_24.peg | -
L-isoleucine reversible transport via proton symport | proton [extracellular] + L-isoleucine [extracellular] ⇌ proton [cytoplasm] + L-isoleucine [cytoplasm] | several | - | LPP17_RS12045 | -
Transport of L-Isoleucine  via Sodium Symport | L-isoleucine [extracellular] + Sodium [extracellular] → L-isoleucine [cytoplasm] + Sodium [cytoplasm] | several | - | 1256220.3.176_27.peg or 1256220.3.478_27.peg or 1256220.3.479_27.peg | -
Transport of Inositol via Proton Symport | proton [extracellular] + myo-inositol [extracellular] ⇌ proton [cytoplasm] + myo-inositol [cytoplasm] | several | 2.6.1.42 | LPP17_RS10680 or LPP17_RS01150 | -
Inulin import through ABC transport system | ATP [cytoplasm] + Water [cytoplasm] + Chicory inulin [extracellular] → ADP [cytoplasm] + proton [cytoplasm] + Chicory inulin [cytoplasm] + hydrogenphosphate [cytoplasm] | several | - | - | -
isethionate transport via ABC system | ATP [cytoplasm] + Water [cytoplasm] + Isethionic acid [extracellular] → ADP [cytoplasm] + proton [cytoplasm] + Isethionic acid [cytoplasm] + hydrogenphosphate [cytoplasm] | several | - | LPP17_RS11710 and LPP17_RS11715 and unknown gene | -
Lactose transport via PEP:Pyr PTS | Lactose [extracellular] + Phosphoenolpyruvate [cytoplasm] → Lactose 6-phosphate [cytoplasm] + Pyruvate [cytoplasm] | several | 2.8.3.1 | LPP17_RS00065 or LPP17_RS00055 or LPP17_RS00065 | -
L-cysteate transport via ABC system | L-cysteate(1-) [extracellular] + ATP [cytoplasm] + Water [cytoplasm] → L-cysteate(1-) [cytoplasm] + ADP [cytoplasm] + proton [cytoplasm] + hydrogenphosphate [cytoplasm] | several | - | LPP17_RS11710 and unknown gene and LPP17_RS11715 | -
L-leucine transport via ABC system | ATP [cytoplasm] + Water [cytoplasm] + L-leucine [extracellular] → ADP [cytoplasm] + proton [cytoplasm] + L-leucine [cytoplasm] + hydrogenphosphate [cytoplasm] | several | - | 1256220.3.14_22.peg or 1256220.3.15_23.peg or 1256220.3.16_26.peg or 1256220.3.17_25.peg or 1256220.3.18_24.peg | -
L-leucine reversible transport via proton symport | proton [extracellular] + L-leucine [extracellular] ⇌ proton [cytoplasm] + L-leucine [cytoplasm] | several | - | LPP17_RS12045 | -
Transport of L-Leucine via Sodium Symport | L-leucine [extracellular] + Sodium [extracellular] → L-leucine [cytoplasm] + Sodium [cytoplasm] | several | - | 1256220.3.176_27.peg or 1256220.3.478_27.peg or 1256220.3.479_27.peg | -
L-lysine reversible transport via proton symport | proton [extracellular] + L-lysine [extracellular] ⇌ proton [cytoplasm] + L-lysine [cytoplasm] | several | - | 1256220.3.2047_25.peg | -
L-Lactate Reversible Transport via Proton Symport | proton [extracellular] + L-lactate [extracellular] ⇌ proton [cytoplasm] + L-lactate [cytoplasm] | several | - | - | -
maltohexaose transport via ABC system | ATP [cytoplasm] + Water [cytoplasm] + Maltohexaose [extracellular] → ADP [cytoplasm] + proton [cytoplasm] + Maltohexaose [cytoplasm] + hydrogenphosphate [cytoplasm] | several | - | LPP17_RS07295 | -
Maltotriose transport via ABC system | ATP [cytoplasm] + Water [cytoplasm] + maltotriose [extracellular] → ADP [cytoplasm] + proton [cytoplasm] + maltotriose [cytoplasm] + hydrogenphosphate [cytoplasm] | several | 3.6.3 | unknown genes and LPP17_RS07295 | -
maltose transport via ABC system | ATP [cytoplasm] + Water [cytoplasm] + Maltose [extracellular] → ADP [cytoplasm] + proton [cytoplasm] + Maltose [cytoplasm] + hydrogenphosphate [cytoplasm] | several | 3.6.3.19 | LPP17_RS07295 or LPP17_RS07260 or LPP17_RS07295 | -
maltose transport via PEP:Pyr PTS | Maltose [extracellular] + Phosphoenolpyruvate [cytoplasm] → Maltose 6-phosphate [cytoplasm] + Pyruvate [cytoplasm] | several | - | unknown gene and LPP17_RS01145 and LPP17_RS04755 and LPP17_RS04755 | -
mannotriose transport via ABC transporter | ATP [cytoplasm] + Water [cytoplasm] + mannotriose (beta-1,4) [extracellular] → ADP [cytoplasm] + proton [cytoplasm] + mannotriose (beta-1,4) [cytoplasm] + hydrogenphosphate [cytoplasm] | several | - | - | -
D-mannose transport via PEP:Pyr PTS | D-Mannose [extracellular] + Phosphoenolpyruvate [cytoplasm] → D-Mannose 6-phosphate [cytoplasm] + Pyruvate [cytoplasm] | several | - | LPP17_RS04025 or (unknown gene and LPP17_RS04020 and (LPP17_RS04385 or LPP17_RS04015) and LPP17_RS01145 and (LPP17_RS04015 or LPP17_RS02940)) | -
Melibiose transport in via symport, reversible | proton [extracellular] + Melibiose [extracellular] ⇌ proton [cytoplasm] + Melibiose [cytoplasm] | several | - | LPP17_RS11445 | -
L-methionyl-L-alanine transport via ABC system | ATP [cytoplasm] + Water [cytoplasm] + L-methionyl-L-alanine [extracellular] → ADP [cytoplasm] + proton [cytoplasm] + L-methionyl-L-alanine [cytoplasm] + hydrogenphosphate [cytoplasm] | several | - | LPP17_RS09805 or LPP17_RS10165 or LPP17_RS09075 or LPP17_RS10155 or LPP17_RS09815 or LPP17_RS10160 or LPP17_RS09080 or LPP17_RS09800 or LPP17_RS10435 or LPP17_RS04165 or LPP17_RS03865 or LPP17_RS09820 or LPP17_RS09095 or LPP17_RS11300 or LPP17_RS10145 | -
D-methionine transport via ABC system | ATP [cytoplasm] + Water [cytoplasm] + D-Methionine [extracellular] → ADP [cytoplasm] + proton [cytoplasm] + D-Methionine [cytoplasm] + hydrogenphosphate [cytoplasm] | several | - | (LPP17_RS02030 or LPP17_RS02025 or LPP17_RS02915) and LPP17_RS02015 and unknown gene | -
L-methionine S-oxide transport via ABC system | ATP [cytoplasm] + Water [cytoplasm] + L-Methionine Sulfoxide [extracellular] → ADP [cytoplasm] + proton [cytoplasm] + L-Methionine Sulfoxide [cytoplasm] + hydrogenphosphate [cytoplasm] | several | - | unknown gene and LPP17_RS02015 and (LPP17_RS02030 or LPP17_RS02915 or LPP17_RS02025) | -
L-methionine R-oxide transport via ABC system | ATP [cytoplasm] + Water [cytoplasm] + L-methionine-R-sulfoxide [extracellular] → ADP [cytoplasm] + proton [cytoplasm] + L-methionine-R-sulfoxide [cytoplasm] + hydrogenphosphate [cytoplasm] | several | - | LPP17_RS02015 and (LPP17_RS02030 or LPP17_RS02915 or LPP17_RS02025) and unknown gene | -
L-methionine transport via ABC system | ATP [cytoplasm] + Water [cytoplasm] + L-methionine [extracellular] → ADP [cytoplasm] + proton [cytoplasm] + L-methionine [cytoplasm] + hydrogenphosphate [cytoplasm] | several | - | 1256220.3.1235_23.peg or 1256220.3.2293_25.peg or 1256220.3.2499_25.peg or 1256220.3.2502_25.peg or 1256220.3.2503_23.peg or 1256220.3.2504_24.peg or 1256220.3.2890_26.peg or 1256220.3.2891_27.peg or 1256220.3.2892_28.peg | -
Menaquinone secretion (menaquinone 7) | Menaquinone 7 [extracellular] → Menaquinone 7 [cytoplasm] | several | - | - | -
mannitol transport via PEP:Pyr PTS | D-Mannitol [extracellular] + Phosphoenolpyruvate [cytoplasm] → D-Mannitol 1-phosphate [cytoplasm] + Pyruvate [cytoplasm] | several | - | unknown gene and (LPP17_RS02470 or LPP17_RS0114100) and LPP17_RS01145 and LPP17_RS02460 and (LPP17_RS0114100 or LPP17_RS02470) | -
manganese transport via ABC system | ATP [cytoplasm] + Water [cytoplasm] + Mn2+ [extracellular] → ADP [cytoplasm] + proton [cytoplasm] + Mn2+ [cytoplasm] + hydrogenphosphate [cytoplasm] | several | 3.6.3.35 | LPP17_RS07440 and LPP17_RS07445 and LPP17_RS07435 and unknown gene | -
manganese transport in via proton symport | proton [extracellular] + Mn2+ [extracellular] → proton [cytoplasm] + Mn2+ [cytoplasm] | several | - | LPP17_RS05325 or LPP17_RS01465 or LPP17_RS09255 | -
MOPS transport via ABC system | ATP [cytoplasm] + Water [cytoplasm] + 3-(n-Morpholino)Propanesulfonic Acid [extracellular] → ADP [cytoplasm] + proton [cytoplasm] + 3-(n-Morpholino)Propanesulfonic Acid [cytoplasm] + hydrogenphosphate [cytoplasm] | several | - | LPP17_RS11710 and LPP17_RS11715 and unknown gene | -
methanesulfonate transport via ABC system (periplasm) | ATP [cytoplasm] + Water [cytoplasm] + methanesulfonate [extracellular] → ADP [cytoplasm] + proton [cytoplasm] + methanesulfonate [cytoplasm] + hydrogenphosphate [cytoplasm] | several | - | LPP17_RS11710 and LPP17_RS11715 and unknown gene | -
Transport of Thf, Extracellular | 5-Methyltetrahydrofolate [cytoplasm] → 5-Methyltetrahydrofolate [extracellular] | several | - | - | -
Nicotinic acid transport by proton symport reversible | proton [cytoplasm] + Nicotinate [cytoplasm] ⇌ proton [extracellular] + Nicotinate [extracellular] | several | - | - | -
Sodium Proton Antiporter (H:Na Is 1:1) | proton [extracellular] + Sodium [cytoplasm] ⇌ proton [cytoplasm] + Sodium [extracellular] | several | - | LPP17_RS12220 or (unknown gene and LPP17_RS12220) | -
Nicotinamide transport by proton symport reversible | proton [cytoplasm] + Nicotinamide [cytoplasm] ⇌ proton [extracellular] + Nicotinamide [extracellular] | several | - | - | -
Transport of Ammonium ion | Ammonium [extracellular] ⇌ Ammonium [cytoplasm] | several | 3.2.1.18 | - | -
O2 transport in via diffusion | O2 [extracellular] → O2 [cytoplasm] | several | - | - | -
Octadecanoate transport via proton symport | proton [extracellular] + octadecanoate (n-C18:0) [extracellular] → proton [cytoplasm] + octadecanoate (n-C18:0) [cytoplasm] | several | - | - | -
Oxalate secretion by diffusion | oxalate(2-) [cytoplasm] → oxalate(2-) [extracellular] | several | - | - | -
Lead (Pb+2) ABC transporter | ATP [cytoplasm] + Water [cytoplasm] + Lead [cytoplasm] → ADP [cytoplasm] + proton [cytoplasm] + Lead [extracellular] + hydrogenphosphate [cytoplasm] | several | - | LPP17_RS08790 or LPP17_RS04155 or LPP17_RS03300 or LPP17_RS05800 or LPP17_RS11670 | -
L-phenylalanine reversible transport via proton symport | proton [extracellular] + L-phenylalanine [extracellular] ⇌ proton [cytoplasm] + L-phenylalanine [cytoplasm] | several | - | - | -
phosphate transport via ABC system | ATP [cytoplasm] + Water [cytoplasm] + hydrogenphosphate [extracellular] → ADP [cytoplasm] + proton [cytoplasm] + 2 hydrogenphosphate [cytoplasm] | several | 3.6.3.27 | LPP17_RS05745 and (LPP17_RS05760 or LPP17_RS05755) and (LPP17_RS09565 or LPP17_RS05740) and LPP17_RS05750 | -
Pantothenate transport via ECF transporter | ATP [cytoplasm] + Water [cytoplasm] + (R)-Pantothenate [extracellular] → ADP [cytoplasm] + proton [cytoplasm] + hydrogenphosphate [cytoplasm] + (R)-Pantothenate [cytoplasm] | several | - | - | -
L-proline transport via ABC system | ATP [cytoplasm] + Water [cytoplasm] + L-proline [extracellular] → ADP [cytoplasm] + proton [cytoplasm] + hydrogenphosphate [cytoplasm] + L-proline [cytoplasm] | several | - | LPP17_RS05075 or LPP17_RS05080 | -
Putrescine-ABC transport | ATP [cytoplasm] + Water [cytoplasm] + Putrescine [extracellular] → ADP [cytoplasm] + proton [cytoplasm] + hydrogenphosphate [cytoplasm] + Putrescine [cytoplasm] | several | 3.6.3.31 | unknown gene and LPP17_RS07370 and LPP17_RS07365 and unknown gene and LPP17_RS07375 and LPP17_RS07380 and unknown gene | -
Pyridoxamine transport via ECF transporter | ATP [cytoplasm] + Water [cytoplasm] + Pyridoxamine [extracellular] → ADP [cytoplasm] + proton [cytoplasm] + hydrogenphosphate [cytoplasm] + Pyridoxamine [cytoplasm] | several | - | - | -
Pyridoxine transport via ECF transporter | ATP [cytoplasm] + Water [cytoplasm] + Pyridoxine [extracellular] → ADP [cytoplasm] + proton [cytoplasm] + hydrogenphosphate [cytoplasm] + Pyridoxine [cytoplasm] | several | - | 1256220.3.162_17.peg | -
Pyridoxal transport via ECF transporter | ATP [cytoplasm] + Water [cytoplasm] + Pyridoxal [extracellular] → ADP [cytoplasm] + proton [cytoplasm] + hydrogenphosphate [cytoplasm] + Pyridoxal [cytoplasm] | several | - | - | -
Ubiquinone-8 uptake via ABC transporter | ATP [cytoplasm] + Water [cytoplasm] + Ubiquinone-8 [extracellular] → ADP [cytoplasm] + proton [cytoplasm] + hydrogenphosphate [cytoplasm] + Ubiquinone-8 [cytoplasm] | several | - | - | -
riboflavin transport in via proton symport reversible | proton [extracellular] + Riboflavin [extracellular] ⇌ proton [cytoplasm] + Riboflavin [cytoplasm] | several | - | - | -
Riboflavin Transport (ATP Dependent) | ATP [cytoplasm] + Water [cytoplasm] + Riboflavin [extracellular] → ADP [cytoplasm] + proton [cytoplasm] + hydrogenphosphate [cytoplasm] + Riboflavin [cytoplasm] | several | - | 1256220.3.1490.peg | -
salicin transport via PEP:Pyr PTS | Phosphoenolpyruvate [cytoplasm] + Salicin [extracellular] → Pyruvate [cytoplasm] + Salicin 6-phosphate [cytoplasm] | several | - | LPP17_RS01145 and LPP17_RS01000 and LPP17_RS01000 and unknown gene and LPP17_RS01000 | -
D sorbitol transport via PEPPyr PTS | Phosphoenolpyruvate [cytoplasm] + D-glucitol [extracellular] → Pyruvate [cytoplasm] + D-Sorbitol 6-phosphate [cytoplasm] | several | - | LPP17_RS04550 and unknown gene and LPP17_RS04560 and LPP17_RS04555 and LPP17_RS01145 | -
L-serine reversible transport via proton symport | proton [extracellular] + L-serine [extracellular] ⇌ proton [cytoplasm] + L-serine [cytoplasm] | several | - | LPP17_RS06745 | -
sulfate transport in via proton symport | proton [extracellular] + sulfate [extracellular] ⇌ proton [cytoplasm] + sulfate [cytoplasm] | several | - | - | -
spermidine transport via ABC system | ATP [cytoplasm] + Water [cytoplasm] + Spermidine [extracellular] → ADP [cytoplasm] + proton [cytoplasm] + hydrogenphosphate [cytoplasm] + Spermidine [cytoplasm] | several | 3.6.3.31 | LPP17_RS07365 and unknown gene and LPP17_RS07370 and unknown genes and LPP17_RS07375 and LPP17_RS07380 | -
stachyose transport via ABC system (import) | ATP [cytoplasm] + Water [cytoplasm] + Stachyose [extracellular] → ADP [cytoplasm] + proton [cytoplasm] + hydrogenphosphate [cytoplasm] + Stachyose [cytoplasm] | several | - | - | -
succinate transport via proton symport | proton [extracellular] + Succinate [extracellular] ⇌ proton [cytoplasm] + Succinate [cytoplasm] | several | - | - | -
sucrose transport via PEP:Pyr PTS | Phosphoenolpyruvate [cytoplasm] + Sucrose [extracellular] → Pyruvate [cytoplasm] + Sucrose 6-phosphate [cytoplasm] | several | 2.7.1.69 | LPP17_RS01145 and LPP17_RS00320 and unknown gene and LPP17_RS00320 | -
sulfoacetate transport via ABC system | ATP [cytoplasm] + Water [cytoplasm] + sulfoacetate [extracellular] → ADP [cytoplasm] + proton [cytoplasm] + hydrogenphosphate [cytoplasm] + sulfoacetate [cytoplasm] | several | - | unknown gene and LPP17_RS11715 and LPP17_RS11710 | -
D-Tagatose transport via ABC system | ATP [cytoplasm] + Water [cytoplasm] + D-tagatose [extracellular] → ADP [cytoplasm] + proton [cytoplasm] + hydrogenphosphate [cytoplasm] + D-tagatose [cytoplasm] | several | - | - | -
taurine transport via ABC system | ATP [cytoplasm] + Water [cytoplasm] + Taurine [extracellular] → ADP [cytoplasm] + proton [cytoplasm] + hydrogenphosphate [cytoplasm] + Taurine [cytoplasm] | several | 3.6.3.36 | (LPP17_RS11710 and unknown gene and LPP17_RS11715) or LPP17_RS11695 or LPP17_RS10280 or LPP17_RS10285 | -
Tetrahydrofolate secretion | 5,6,7,8-Tetrahydrofolate [cytoplasm] → 5,6,7,8-Tetrahydrofolate [extracellular] | several | - | - | -
thiamine transport via ABC system | ATP [cytoplasm] + Water [cytoplasm] + Thiamin [extracellular] → ADP [cytoplasm] + proton [cytoplasm] + hydrogenphosphate [cytoplasm] + Thiamin [cytoplasm] | several | - | 1256220.3.2697.peg | -
Thiamine Transprot (Passive - Red Blood Cell) | Thiamin [extracellular] ⇌ Thiamin [cytoplasm] | several | - | - | -
L-threonine reversible transport via proton symport | proton [extracellular] + L-threonine [extracellular] ⇌ proton [cytoplasm] + L-threonine [cytoplasm] | several | - | - | -
trehalose transport via PEP:Pyr PTS | Phosphoenolpyruvate [cytoplasm] + Trehalose [extracellular] → Pyruvate [cytoplasm] + alpha,alpha-Trehalose 6-phosphate [cytoplasm] | several | 2.7.1.69 | LPP17_RS01145 and LPP17_RS12155 and LPP17_RS12155 and unknown gene | -
L-tryptophan reversible transport via proton symport | proton [extracellular] + L-tryptophan [extracellular] ⇌ proton [cytoplasm] + L-tryptophan [cytoplasm] | several | - | - | -
L-tyrosine reversible transport via proton symport | proton [extracellular] + L-tyrosine [extracellular] ⇌ proton [cytoplasm] + L-tyrosine [cytoplasm] | several | - | - | -
uracil transport in via proton symport | proton [extracellular] + uracil [extracellular] → proton [cytoplasm] + uracil [cytoplasm] | several | - | LPP17_RS07165 | -
Urea Transport via Facilitate Diffusion | Urea [extracellular] ⇌ Urea [cytoplasm] | several | - | - | -
L-valine transport via ABC system | ATP [cytoplasm] + Water [cytoplasm] + L-valine [extracellular] → ADP [cytoplasm] + proton [cytoplasm] + hydrogenphosphate [cytoplasm] + L-valine [cytoplasm] | several | - | 1256220.3.14_22.peg or 1256220.3.15_23.peg or 1256220.3.16_26.peg or 1256220.3.17_25.peg or 1256220.3.18_24.peg | -
L-valine reversible transport via proton symport | proton [extracellular] + L-valine [extracellular] ⇌ proton [cytoplasm] + L-valine [cytoplasm] | several | - | LPP17_RS12045 | -
L-Valine Transport in via Sodium Symport | Sodium [extracellular] + L-valine [extracellular] → Sodium [cytoplasm] + L-valine [cytoplasm] | several | - | 1256220.3.176_27.peg or 1256220.3.478_27.peg or 1256220.3.479_27.peg | -
xanthine transport in via proton symport | proton [extracellular] + Xanthine [extracellular] → proton [cytoplasm] + Xanthine [cytoplasm] | several | - | 1256220.3.1766.peg | -
D-Xylose Reversible Transport | aldehydo-D-xylose [extracellular] ⇌ aldehydo-D-xylose [cytoplasm] | several | - | LPP17_RS05515 or WP_003581973.1 | -
Major Facilitator(MFS) TCDB:2.A.1.14.6 | Chloride [extracellular] ⇌ Chloride [cytoplasm] | several | - | - | -
Copper transport via ABC system | ATP [cytoplasm] + Cu2+ [extracellular] + Water [cytoplasm] → ADP [cytoplasm] + Cu2+ [cytoplasm] + proton [cytoplasm] + hydrogenphosphate [cytoplasm] | several | 3.6.3.4 | LPP17_RS08790 or LPP17_RS04155 or LPP17_RS03300 or WP_003565964.1 or LPP17_RS11670 or LPP17_RS05800 | -
Copper export via ATPase | ATP [cytoplasm] + Cu2+ [cytoplasm] + Water [cytoplasm] → ADP [cytoplasm] + Cu2+ [extracellular] + proton [cytoplasm] + hydrogenphosphate [cytoplasm] | several | 3.6.3, 3.6.3.4 | LPP17_RS11670 or LPP17_RS05800 or WP_003565964.1 or LPP17_RS03300 or LPP17_RS08790 or LPP17_RS04155 | -
Folate Transport by ABCa11 | ATP [cytoplasm] + Folate [cytoplasm] + Water [cytoplasm] → ADP [cytoplasm] + Folate [extracellular] + proton [cytoplasm] + hydrogenphosphate [cytoplasm] | several | - | 1256220.3.2582_25.peg or 1256220.3.2797_26.peg | -
Folate transport via ECF transporter | ATP [cytoplasm] + Folate [extracellular] + Water [cytoplasm] → ADP [cytoplasm] + Folate [cytoplasm] + proton [cytoplasm] + hydrogenphosphate [cytoplasm] | several | - | - | -
Folate secretion | Folate [cytoplasm] → Folate [extracellular] | several | - | - | -
magnesium transport via ABC system | ATP [cytoplasm] + Water [cytoplasm] + magnesium [extracellular] → ADP [cytoplasm] + proton [cytoplasm] + magnesium [cytoplasm] + hydrogenphosphate [cytoplasm] | several | 3.6.3.2 | - | -
magnesium transport in/out via permease (no H+) | magnesium [cytoplasm] ⇌ magnesium [extracellular] | several | - | WP_003564155.1 or LPP17_RS05625 or LPP17_RS01455 or LPP17_RS07665 | -
D-ribose transport out via ABC system | ATP [cytoplasm] + Water [cytoplasm] + D-ribose [cytoplasm] → ADP [cytoplasm] + proton [cytoplasm] + hydrogenphosphate [cytoplasm] + D-ribose [extracellular] | several | - | LPP17_RS11225 and LPP17_RS11235 and LPP17_RS11230 and LPP17_RS11240 | -
D-ribose transport via ABC system | ATP [cytoplasm] + Water [cytoplasm] + D-ribose [extracellular] → ADP [cytoplasm] + proton [cytoplasm] + hydrogenphosphate [cytoplasm] + D-ribose [cytoplasm] | several | 3.6.3.17 | LPP17_RS11225 and LPP17_RS11230 and LPP17_RS11235 and LPP17_RS11240 | -

Subsystem: Transport, extracellular